Cardiolipin Biosynthesis CL(a-13:0/i-12:0/i-22:0/18:2(9Z,11Z))[rac] (PW381703)

Organism: Homo sapiens
Category: Metabolic

Description
Cardiolipin (CL) is an important component of the inner mitochondrial membrane where it constitutes about 20% of the total lipid composition. It is essential for the optimal function of numerous enzymes that are involved in mitochondrial energy metabolism (Wikipedia). Cardiolipin biosynthesis occurs mainly in the mitochondria, but there also exists an alternative synthesis route for CDP-diacylglycerol that takes place in the endoplasmic reticulum. This second route may supplement this pathway. All membrane-localized enzymes are coloured dark green in the image. First, dihydroxyacetone phosphate (or glycerone phosphate) from glycolysis is used by the cytosolic enzyme glycerol-3-phosphate dehydrogenase [NAD(+)] to synthesize sn-glycerol 3-phosphate. Second, the mitochondrial outer membrane enzyme glycerol-3-phosphate acyltransferase esterifies an acyl-group to the sn-1 position of sn-glycerol 3-phosphate to form 1-acyl-sn-glycerol 3-phosphate (lysophosphatidic acid or LPA). Third, the enzyme 1-acyl-sn-glycerol-3-phosphate acyltransferase converts LPA into phosphatidic acid (PA or 1,2-diacyl-sn-glycerol 3-phosphate) by esterifying an acyl-group to the sn-2 position of the glycerol backbone. PA is then transferred to the inner mitochondrial membrane to continue cardiolipin synthesis. Fourth, magnesium-dependent phosphatidate cytidylyltransferase catalyzes the conversion of PA into CDP-diacylglycerol. Fifth, CDP-diacylglycerol--glycerol-3-phosphate 3-phosphatidyltransferase synthesizes phosphatidylglycerophosphate (PGP). Sixth, phosphatidylglycerophosphatase and protein-tyrosine phosphatase dephosphorylates PGP to form phosphatidylglycerol (PG). Last, cardiolipin synthase catalyzes the synthesis of cardiolipin by transferring a phosphatidyl group from a second CDP-diacylglycerol to PG. It requires a divalent metal cation cofactor.

Proteins
Glycerol-3-phosphate dehydrogenase [NAD(+)], cytoplasmic (GPD1, P21695); 1-Acyl-sn-glycerol-3-phosphate acyltransferase epsilon (AGPAT5, Q9NUQ2); Phosphatidate cytidylyltransferase 2 (CDS2, O95674); CDP-diacylglycerol--glycerol-3-phosphate 3-phosphatidyltransferase, mitochondrial (PGS1, Q32NB8); Phosphatidylglycerophosphatase and protein-tyrosine phosphatase 1 (PTPMT1, Q8WUK0); Cardiolipin synthase (CRLS1, Q9UJA2); Glycerol-3-phosphate acyltransferase

Genes in the diagram
GPAM

Metabolites
Anteisotridecanoyl-CoA; CDP-DG(a-13:0/i-12:0); CDP-DG(i-22:0/18:2(9Z,11Z)); Coenzyme A; Cytidine monophosphate; Cytidine triphosphate; Dihydroxyacetone phosphate; Glycerol 3-phosphate; Hydrogen Ion; Isododecanoyl-CoA; LysoPA(a-13:0/0:0); NAD; NADH; PA(a-13:0/i-12:0); PG(16:0/16:0); PGP(a-13:0/i-12:0); Phosphate; Pyrophosphate; Water

Reactions among these elements
1. Dihydroxyacetone phosphate + NADH => Glycerol 3-phosphate + NAD; catalysed by Glycerol-3-phosphate dehydrogenase [NAD(+)], cytoplasmic (GPD1)
2. Anteisotridecanoyl-CoA + Glycerol 3-phosphate => Coenzyme A + LysoPA(a-13:0/0:0); catalysed by Glycerol-3-phosphate acyltransferase (GPAM)
3. LysoPA(a-13:0/0:0) + Isododecanoyl-CoA => PA(a-13:0/i-12:0) + Coenzyme A; catalysed by 1-Acyl-sn-glycerol-3-phosphate acyltransferase epsilon (AGPAT5)
4. Cytidine triphosphate + PA(a-13:0/i-12:0) => Pyrophosphate + CDP-DG(a-13:0/i-12:0); catalysed by Phosphatidate cytidylyltransferase 2 (CDS2)
5. CDP-DG(a-13:0/i-12:0) + Glycerol 3-phosphate => PGP(a-13:0/i-12:0) + Cytidine monophosphate; catalysed by CDP-diacylglycerol--glycerol-3-phosphate 3-phosphatidyltransferase, mitochondrial (PGS1)

References
PMID 16678169, PMID 21173190, PMID 22409430, PMID 16460752